KBase model GCF_000304735.1: Streptomycin biosynthesis
Organism: Borreliella afzelii HLJ01
5 reactions and 2 genes.
The model file names no subsystems; reactions are grouped by the subsystem or pathway that their identifiers have in BiGG, VMH, KEGG or MetaCyc, so a group may be only a fragment of its pathway.

reaction | equation | compartment | EC | gene rule | PMID
1D-myo-Inositol 3-phosphate phosphohydrolase | H2O + Inositol 3-phosphate => Phosphate + L-Inositol | cytosol | 3.1.3.25 | BAFHLJ01_RS02625 | -
dTTP:alpha-D-glucose-1-phosphate thymidylyltransferase | Glucose-1-phosphate + TTP => PPi + dTDPglucose | cytosol | 2.7.7.24 | - | -
dTDPglucose 4,6-hydro-lyase | dTDPglucose => H2O + dTDP-4-oxo-6-deoxy-D-glucose | cytosol | 4.2.1.46 | BAFHLJ01_RS02225 | -
dTDP-4-dehydro-6-deoxy-D-glucose 3,5-epimerase | dTDP-4-oxo-6-deoxy-D-glucose => dTDP-4-oxo-L-rhamnose | cytosol | 5.1.3.13 | - | -
dTDP-6-deoxy-L-mannose:NADP+ 4-oxidoreductase | NADPH + H+ + dTDP-4-oxo-L-rhamnose => NADP + dTDP-rhamnose | cytosol | 1.1.1.133 | - | -